Degradation of aromatic compounds - Campylobacter jejuni subsp. jejuni 00-2538
KEGG pathway cjeu01220
Organism: Campylobacter jejuni subsp. jejuni 00-2538 (Prokaryotes > Bacteria > Campylobacterota > Campylobacter)
Genes are placed on KEGG's reference pathway by orthology. The organism may not use every step.
Class: Pathway map

Reactions
- 2-Hydroxymuconate <=> gamma-Oxalocrotonate (R03966, EC 5.3.2.6). Catalysed by 4-oxalocrotonate tautomerase: N565_00251, N565_01260.
- 2-Hydroxy-5-methyl-cis,cis-muconate <=> 2-Oxo-5-methyl-cis-muconate (R05389, EC 5.3.2.6). Catalysed by 4-oxalocrotonate tautomerase: N565_00251, N565_01260.
- Phenol => 4-Hydroxybenzoate. 4-Hydroxybenzoate <=> Phenol + CO2 (R01238, EC 4.1.1.61). Catalysed by flavin prenyltransferase: N565_00791.
